A KEGG organism pathway
Organism: Drosophila serrata (Eukaryotes > Animals > Insects > Diptera)
Genes are placed on KEGG's reference pathway by orthology. The organism may not use every step.

## Reaction sequence 1
1. D-Fructose 6-phosphate => D-Glucosamine 6-phosphate. L-Glutamine + D-Fructose 6-phosphate <=> L-Glutamate + D-Glucosamine 6-phosphate (R00768, EC 2.6.1.16). Catalysed by glutamine---fructose-6-phosphate transaminase (isomerizing): Gfat2 (110176415), 110187898.
2. D-Glucosamine 6-phosphate => N-Acetyl-D-glucosamine 6-phosphate. Acetyl-CoA + D-Glucosamine 6-phosphate <=> CoA + N-Acetyl-D-glucosamine 6-phosphate (R02058, EC 2.3.1.4). Catalysed by glucosamine-phosphate N-acetyltransferase: Gnpnat (110189033).
3. N-Acetyl-D-glucosamine 6-phosphate <=> N-Acetyl-alpha-D-glucosamine 1-phosphate (R08193, EC 5.4.2.3). Catalysed by phosphoacetylglucosamine mutase: nst (110190541).
4. N-Acetyl-alpha-D-glucosamine 1-phosphate => UDP-N-acetyl-alpha-D-glucosamine. UTP + N-Acetyl-alpha-D-glucosamine 1-phosphate <=> Diphosphate + UDP-N-acetyl-alpha-D-glucosamine (R00416, EC 2.7.7.23). Catalysed by UDP-N-acetylglucosamine/UDP-N-acetylgalactosamine diphosphorylase: mmy (110185040).

## Reaction sequence 2
1. alpha-D-Glucose => alpha-D-Glucose 6-phosphate. ATP + alpha-D-Glucose <=> ADP + alpha-D-Glucose 6-phosphate (R01786, EC 2.7.1.1). Catalysed by hexokinase: Hex-C (110177801), Hex-A (110179390), Hex-t2 (110186185), Hex-t1 (110186195).
2. alpha-D-Glucose 6-phosphate => D-Glucose 1-phosphate. D-Glucose 1-phosphate <=> alpha-D-Glucose 6-phosphate (R00959, EC 5.4.2.2). Catalysed by phosphoglucomutase: Pgm2a (110188995), Pgm1 (110190813); phosphoglucomutase / phosphopentomutase: Pgm2b (110178483).
3. D-Glucose 1-phosphate => UDP-glucose. UTP + D-Glucose 1-phosphate <=> Diphosphate + UDP-glucose (R00289, EC 2.7.7.9). Catalysed by UTP--glucose-1-phosphate uridylyltransferase: UGP (110190819).

## Reaction sequence 3
1. D-Mannose => D-Mannose 6-phosphate. ATP + D-Mannose <=> ADP + D-Mannose 6-phosphate (R01326, EC 2.7.1.1). Catalysed by hexokinase: Hex-C, Hex-A, Hex-t2, Hex-t1.
2. D-Mannose 6-phosphate <=> D-Mannose 1-phosphate (R01818, EC 5.4.2.8). Catalysed by phosphomannomutase: Pmm2 (110190490).
3. D-Mannose 1-phosphate => GDP-mannose. GTP + D-Mannose 1-phosphate <=> Diphosphate + GDP-mannose (R00885, EC 2.7.7.13). Catalysed by mannose-1-phosphate guanylyltransferase: Gmppa (110178296), Gmppb (110187744).

## Reaction sequence 4
1. GDP-mannose => GDP-4-dehydro-6-deoxy-D-mannose. GDP-mannose <=> GDP-4-dehydro-6-deoxy-D-mannose + H2O (R00888, EC 4.2.1.47). Catalysed by GDPmannose 4,6-dehydratase: Gmd (110182332).
2. GDP-4-dehydro-6-deoxy-D-mannose => GDP-L-fucose. GDP-L-fucose + NADP+ <=> GDP-4-dehydro-6-deoxy-D-mannose + NADPH + H+ (R05692, EC 1.1.1.271). Catalysed by GDP-L-fucose synthase: Gmer (110176053).

## Reaction sequence 5 (genes listed for only part of it)
1. UDP-N-acetyl-alpha-D-glucosamine => N-Acetyl-D-mannosamine. Reaction R00414. No gene is listed for this step.
2. N-Acetyl-D-mannosamine => N-Acetyl-D-mannosamine 6-phosphate. Reaction R02705. No gene is listed for this step.
3. N-Acetyl-D-mannosamine 6-phosphate => N-Acetylneuraminate 9-phosphate. N-Acetylneuraminate 9-phosphate + Orthophosphate <=> N-Acetyl-D-mannosamine 6-phosphate + Phosphoenolpyruvate + H2O (R04435, EC 2.5.1.56, 2.5.1.57). Catalysed by sialic acid synthase: NANS (110190443).
4. N-Acetylneuraminate 9-phosphate => N-Acetylneuraminate. N-Acetylneuraminate 9-phosphate + H2O <=> N-Acetylneuraminate + Orthophosphate (R01805, EC 3.1.3.29). Catalysed by N-acylneuraminate-9-phosphatase: 110183047.
5. N-Acetylneuraminate <=> CMP-N-acetylneuraminate. CTP + N-Acetylneuraminate <=> Diphosphate + CMP-N-acetylneuraminate (R01117, EC 2.7.7.43). Catalysed by N-acylneuraminate/3-deoxy-D-glycero-D-galacto-nononate cytidylyltransferase: Csas (110190055).
6. CMP-N-acetylneuraminate <=> CMP-N-glycoloylneuraminate. Reaction R01115. No gene is listed for this step.

## Reaction sequence 6 (genes listed for only part of it)
1. UDP-glucose => UDP-glucuronate. UDP-glucose + H2O + 2 NAD+ <=> UDP-glucuronate + 2 NADH + 2 H+ (R00286, EC 1.1.1.22). Catalysed by UDPglucose 6-dehydrogenase: sgl (110178764).
2. UDP-glucuronate => UDP-D-xylose. UDP-glucuronate <=> UDP-D-xylose + CO2 (R01384, EC 4.1.1.35). Catalysed by UDP-glucuronate decarboxylase: Uxs (110185158).
3. UDP-D-xylose <=> UDP-L-arabinose. Reaction R01473. No gene is listed for this step.

## Further reactions
* D-Fructose 6-phosphate <=> D-Mannose 6-phosphate. D-Mannose 6-phosphate <=> D-Fructose 6-phosphate (R00772, EC 5.3.1.8). Catalysed by mannose-6-phosphate isomerase: Mpi (110191823).
* N-Acetyl-alpha-D-galactosamine 1-phosphate => UDP-N-acetyl-D-galactosamine. UTP + N-Acetyl-alpha-D-galactosamine 1-phosphate <=> Diphosphate + UDP-N-acetyl-D-galactosamine (R10183, EC 2.7.7.83). Catalysed by UDP-N-acetylglucosamine/UDP-N-acetylgalactosamine diphosphorylase: mmy.
* D-Mannose 6-phosphate => 3-Deoxy-D-glycero-D-galacto-non-2-ulopyranosonate 9-phosphate. Phosphoenolpyruvate + D-Mannose 6-phosphate + H2O <=> 3-Deoxy-D-glycero-D-galacto-non-2-ulopyranosonate 9-phosphate + Orthophosphate (R11439, EC 2.5.1.132). Catalysed by sialic acid synthase: NANS.
* 3-Deoxy-D-glycero-D-galacto-non-2-ulopyranosonate => CMP-3-deoxy-D-glycero-D-galacto-non-2-ulopyranosonate. CTP + 3-Deoxy-D-glycero-D-galacto-non-2-ulopyranosonate <=> Diphosphate + CMP-3-deoxy-D-glycero-D-galacto-non-2-ulopyranosonate (R11441, EC 2.7.7.92). Catalysed by N-acylneuraminate/3-deoxy-D-glycero-D-galacto-nononate cytidylyltransferase: Csas.
* myo-Inositol => D-Glucuronate. myo-Inositol + Oxygen <=> D-Glucuronate + H2O (R01184, EC 1.13.99.1). Catalysed by inositol oxygenase: Miox (110187113).
* N-Acetyl-D-glucosamine => N-Acetyl-D-glucosamine 6-phosphate. ATP + N-Acetyl-D-glucosamine <=> ADP + N-Acetyl-D-glucosamine 6-phosphate (R01201, EC 2.7.1.59). Catalysed by N-acetylglucosamine kinase: Nagk (110191778).
* alpha-D-Galactose 1-phosphate => UDP-alpha-D-galactose. UDP-glucose + alpha-D-Galactose 1-phosphate <=> D-Glucose 1-phosphate + UDP-alpha-D-galactose (R00955, EC 2.7.7.12). Catalysed by UDPglucose--hexose-1-phosphate uridylyltransferase: Galt (110186034).
* UDP-glucose <=> UDP-alpha-D-galactose (R00291, EC 5.1.3.2). Catalysed by UDP-glucose 4-epimerase: Gale (110183656).
* alpha-D-Glucose 6-phosphate <=> D-Fructose 6-phosphate (R13199, EC 5.3.1.9). Catalysed by glucose-6-phosphate isomerase: Pgi (110178245).
* D-Fructose => D-Fructose 6-phosphate. ATP + D-Fructose <=> ADP + D-Fructose 6-phosphate (R00760, EC 2.7.1.1). Catalysed by hexokinase: Hex-C, Hex-A, Hex-t2, Hex-t1.
* D-Glucosamine => D-Glucosamine 6-phosphate. ATP + D-Glucosamine <=> ADP + D-Glucosamine 6-phosphate (R01961, EC 2.7.1.1). Catalysed by hexokinase: Hex-C, Hex-A, Hex-t2, Hex-t1.
* N-Acetyl-D-galactosamine => N-Acetyl-alpha-D-galactosamine 1-phosphate. N-Acetyl-D-galactosamine + ATP <=> N-Acetyl-alpha-D-galactosamine 1-phosphate + ADP (R08967, EC 2.7.1.157). Catalysed by N-acetylgalactosamine kinase: Galk (110190643).

This pathway is Biosynthesis of nucleotide sugars - Drosophila serrata.
KEGG pathway dsr01250
Class: Pathway map

## Modules complete in this genome
* UDP-Glc biosynthesis, Glc => UDP-Glc (M00549)
* UDP-GlcNAc biosynthesis, eukaryotes, Fru-6P => UDP-GlcNAc (M00892)
* GDP-L-Fuc biosynthesis, GDP-Man => GDP-L-Fuc (M01016)
* UDP-GlcNAc biosynthesis, GlcNAc => UDP-GlcNAc (M01003)
* GDP-Man biosynthesis, Man => GDP-Man (M01015)
* GDP-Man biosynthesis, Fru-6P => GDP-Man (M01000)
